Propanoate metabolism in Chlamydia psittaci WS/RT/E30
Subsystem of Path2Models BMID000000142409, a genome-scale metabolic model of Chlamydia psittaci WS/RT/E30. It holds 3 reactions and 6 genes.
The model assigns no subsystems; reactions are grouped by the KEGG pathway of their KEGG reaction, so a group may be only a fragment of its pathway. Arrows are two-way because the pipeline did not curate directions.

- H(+) + malonyl-CoA(5-) + ADP + phosphate <=> acetyl-CoA(4-) + ATP + bicarbonate in the intracellular. Acetyl-CoA:carbon-dioxide ligase (ADP-forming) (EC 6.4.1.2), encoded by B601_0376 or B601_0416 or B601_0608 or B601_0609. KEGG R00742.
- ADP + phosphate + succinyl-CoA(5-) <=> CoA + succinate(2-) + ATP in the intracellular. Succinate:CoA ligase (ADP-forming) (EC 6.2.1.4, 6.2.1.5), encoded by B601_0837 or B601_0838. KEGG R00405.
- H(+) + CoA + succinate(2-) + GTP <=> GDP(2-) + phosphate + succinyl-CoA(5-) in the intracellular. Succinate:CoA ligase (GDP-forming) (EC 6.2.1.4), encoded by B601_0837 or B601_0838. KEGG R00432.